# Biosynthesis of vancomycin group antibiotics - Streptomyces sp. JH002
KEGG pathway strj01055
Organism: Streptomyces sp. JH002 (Prokaryotes > Bacteria > Actinomycetota > Streptomyces)
Genes are placed on KEGG's reference pathway by orthology. The organism may not use every step.
Class: Metabolism > Metabolism of terpenoids and polyketides

[Reactions]
- dTDP-glucose => dTDP-4-oxo-6-deoxy-D-glucose. dTDP-glucose <=> dTDP-4-oxo-6-deoxy-D-glucose + H2O (R06513, EC 4.2.1.46). Catalysed by dTDP-glucose 4,6-dehydratase: rfbB (H7827_09965).
- dTDP-4-oxo-6-deoxy-D-glucose => dTDP-3,4-dioxo-2,6-dideoxy-D-glucose. dTDP-4-oxo-6-deoxy-D-glucose <=> dTDP-3,4-dioxo-2,6-dideoxy-D-glucose + H2O (R05518, EC 4.2.1.159). Catalysed by dTDP-4-dehydro-6-deoxy-alpha-D-glucopyranose 2,3-dehydratase: H7827_10060.
- dTDP-3,4-dioxo-2,6-dideoxy-D-glucose => dTDP-3-amino-2,3,6-trideoxy-4-keto-D-glucose. dTDP-3,4-dioxo-2,6-dideoxy-D-glucose + L-Glutamate <=> dTDP-3-amino-2,3,6-trideoxy-4-keto-D-glucose + 2-Oxoglutarate (R06631, EC 2.6.1.-). Catalysed by dTDP-3-amino-2,3,6-trideoxy-4-keto-D-glucose/dTDP-3-amino-3,4,6-trideoxy-alpha-D-glucose/dTDP-2,6-dideoxy-D-kanosamine transaminase: H7827_10070.
- dTDP-3-amino-2,3,6-trideoxy-C-methyl-D-erythro-hexopyranos-4-ulose <=> dTDP-L-4-oxovancosamine (R06628, EC 5.1.3.-). Catalysed by 5-epimerase: H7827_10065.
- 3,5-Dihydroxyphenylglyoxylate => 3,5-Dihydroxy-phenylglycine. 3,5-Dihydroxy-phenylglycine + 2-Oxoglutarate <=> 3,5-Dihydroxyphenylglyoxylate + L-Glutamate (R06634, EC 2.6.1.103). Catalysed by (S)-3,5-dihydroxyphenylglycine transaminase: H7827_04170.
- L-Tyrosine + 4-Hydroxyphenylglyoxylate => 3-(4-Hydroxyphenyl)pyruvate + L-4-Hydroxyphenylglycine. 4-Hydroxyphenylglyoxylate + L-Tyrosine <=> L-4-Hydroxyphenylglycine + 3-(4-Hydroxyphenyl)pyruvate (R06626, EC 2.6.1.103). Catalysed by (S)-3,5-dihydroxyphenylglycine transaminase: H7827_04170.
